Model Exported from COBRA Toolbox (emilpaulitz/PCM): Water-water cycle (part 150 of 206)
Organism: an organism or community that the file does not name
4779 reactions and 70 genes.

3462. photosystem II, EC 1.10.3.9
   2 H2O, water [chloroplast] + 4 H+, proton [chloroplast] + 4 Photon [chloroplast] + 2 Plastoquinone-9 [chloroplast] + 0.00847227 prot_G00024 [chloroplast] + 0.00585607 prot_G00137 [chloroplast] + 0.00852701 prot_G00232 [chloroplast] + 0.0043989 prot_G00284 [chloroplast] + 0.00411388 prot_G00503 [chloroplast] + 0.00354605 prot_G00579 [chloroplast] + 0.0105973 prot_G00800 [chloroplast] + 0.00334461 prot_G00816 [chloroplast] + 0.00747528 prot_G01199 [chloroplast] + 0.0118793 prot_G01575 [chloroplast] + 0.0170967 prot_G01601 [chloroplast] + 0.0033811 prot_G01684 [chloroplast] + 0.0266649 prot_G01698 [chloroplast] + 0.0144323 prot_P56761 [chloroplast] + 0.00342562 prot_P56779 [chloroplast] + 0.00150243 prot_P56781 [chloroplast] + 0.0025454 prot_P56782 [chloroplast] + 0.00239724 prot_P56790 [chloroplast] + 0.00163125 prot_P60129 [chloroplast] + 0.00139477 prot_P61839 [chloroplast] + 0.00161446 prot_P62095 [chloroplast] + 0.00152104 prot_P62100 [chloroplast] + 0.00138054 prot_P62109 [chloroplast] + 0.00172321 prot_P62113 [chloroplast] => O2, oxygen [chloroplast] + 4 H+, proton [thylakoidLumen] + 2 Plastoquinol-9 [chloroplast]
   Genes: ATTanz_1_CG10110 and ATTanz_1_CG10540 and ATTanz_1_CG11030 and ATTanz_1_CG11570 and ATTanz_1_1G15490 and ATTanz_1_1G42390 and ATTanz_1_1G59910 and ATTanz_1_1G70640 and ATTanz_1_2G14190 and ATTanz_1_2G29960 and ATTanz_1_3G30260 and ATTanz_1_3G46540 and ATTanz_1_4G14150 and AtCg00070 and AtCg00080 and AtCg00220 and AtCg00270 and AtCg00300 and AtCg00550 and AtCg00560 and AtCg00570 and AtCg00580 and AtCg00690 and AtCg00700

3463. photosystem II, EC 1.10.3.9
   2 H2O, water [chloroplast] + 4 H+, proton [chloroplast] + 4 Photon [chloroplast] + 2 Plastoquinone-9 [chloroplast] + 0.00847227 prot_G00024 [chloroplast] + 0.00585607 prot_G00137 [chloroplast] + 0.00852701 prot_G00232 [chloroplast] + 0.0043989 prot_G00284 [chloroplast] + 0.00411388 prot_G00503 [chloroplast] + 0.00354605 prot_G00579 [chloroplast] + 0.0105973 prot_G00800 [chloroplast] + 0.00334461 prot_G00816 [chloroplast] + 0.00747528 prot_G01199 [chloroplast] + 0.0118793 prot_G01575 [chloroplast] + 0.0033811 prot_G01765 [chloroplast] + 0.0167511 prot_G01767 [chloroplast] + 0.014829 prot_G01779 [chloroplast] + 0.0144323 prot_P56761 [chloroplast] + 0.00342562 prot_P56779 [chloroplast] + 0.00150243 prot_P56781 [chloroplast] + 0.0025454 prot_P56782 [chloroplast] + 0.00239724 prot_P56790 [chloroplast] + 0.00163125 prot_P60129 [chloroplast] + 0.00139477 prot_P61839 [chloroplast] + 0.00161446 prot_P62095 [chloroplast] + 0.00152104 prot_P62100 [chloroplast] + 0.00138054 prot_P62109 [chloroplast] + 0.00172321 prot_P62113 [chloroplast] => O2, oxygen [chloroplast] + 4 H+, proton [thylakoidLumen] + 2 Plastoquinol-9 [chloroplast]
   Genes: ATTanz_1_CG10110 and ATTanz_1_CG10430 and ATTanz_1_CG11350 and ATTanz_1_CG11360 and ATTanz_1_1G15490 and ATTanz_1_1G42390 and ATTanz_1_1G59910 and ATTanz_1_1G70640 and ATTanz_1_2G14190 and ATTanz_1_2G29960 and ATTanz_1_3G30260 and ATTanz_1_3G46540 and ATTanz_1_4G14150 and AtCg00070 and AtCg00080 and AtCg00220 and AtCg00270 and AtCg00300 and AtCg00550 and AtCg00560 and AtCg00570 and AtCg00580 and AtCg00690 and AtCg00700

3464. photosystem II, EC 1.10.3.9
   2 H2O, water [chloroplast] + 4 H+, proton [chloroplast] + 4 Photon [chloroplast] + 2 Plastoquinone-9 [chloroplast] + 0.00847227 prot_G00024 [chloroplast] + 0.00585607 prot_G00137 [chloroplast] + 0.00852701 prot_G00232 [chloroplast] + 0.0043989 prot_G00284 [chloroplast] + 0.00411388 prot_G00503 [chloroplast] + 0.00354605 prot_G00579 [chloroplast] + 0.0105973 prot_G00800 [chloroplast] + 0.00334461 prot_G00816 [chloroplast] + 0.00747528 prot_G01199 [chloroplast] + 0.0118793 prot_G01575 [chloroplast] + 0.0033811 prot_G01664 [chloroplast] + 0.0170967 prot_G01731 [chloroplast] + 0.014829 prot_G01779 [chloroplast] + 0.0144323 prot_P56761 [chloroplast] + 0.00342562 prot_P56779 [chloroplast] + 0.00150243 prot_P56781 [chloroplast] + 0.0025454 prot_P56782 [chloroplast] + 0.00239724 prot_P56790 [chloroplast] + 0.00163125 prot_P60129 [chloroplast] + 0.00139477 prot_P61839 [chloroplast] + 0.00161446 prot_P62095 [chloroplast] + 0.00152104 prot_P62100 [chloroplast] + 0.00138054 prot_P62109 [chloroplast] + 0.00172321 prot_P62113 [chloroplast] => O2, oxygen [chloroplast] + 4 H+, proton [thylakoidLumen] + 2 Plastoquinol-9 [chloroplast]
   Genes: ATTanz_1_CG10110 and ATTanz_1_CG10430 and ATTanz_1_CG11260 and ATTanz_1_CG11450 and ATTanz_1_1G15490 and ATTanz_1_1G42390 and ATTanz_1_1G59910 and ATTanz_1_1G70640 and ATTanz_1_2G14190 and ATTanz_1_2G29960 and ATTanz_1_3G30260 and ATTanz_1_3G46540 and ATTanz_1_4G14150 and AtCg00070 and AtCg00080 and AtCg00220 and AtCg00270 and AtCg00300 and AtCg00550 and AtCg00560 and AtCg00570 and AtCg00580 and AtCg00690 and AtCg00700

3465. photosystem II, EC 1.10.3.9
   2 H2O, water [chloroplast] + 4 H+, proton [chloroplast] + 4 Photon [chloroplast] + 2 Plastoquinone-9 [chloroplast] + 0.00847227 prot_G00024 [chloroplast] + 0.00585607 prot_G00137 [chloroplast] + 0.00852701 prot_G00232 [chloroplast] + 0.0043989 prot_G00284 [chloroplast] + 0.00411388 prot_G00503 [chloroplast] + 0.00354605 prot_G00579 [chloroplast] + 0.0105973 prot_G00800 [chloroplast] + 0.00334461 prot_G00816 [chloroplast] + 0.00747528 prot_G01199 [chloroplast] + 0.0118793 prot_G01575 [chloroplast] + 0.0170967 prot_G01673 [chloroplast] + 0.0033811 prot_G01722 [chloroplast] + 0.014829 prot_G01779 [chloroplast] + 0.0144323 prot_P56761 [chloroplast] + 0.00342562 prot_P56779 [chloroplast] + 0.00150243 prot_P56781 [chloroplast] + 0.0025454 prot_P56782 [chloroplast] + 0.00239724 prot_P56790 [chloroplast] + 0.00163125 prot_P60129 [chloroplast] + 0.00139477 prot_P61839 [chloroplast] + 0.00161446 prot_P62095 [chloroplast] + 0.00152104 prot_P62100 [chloroplast] + 0.00138054 prot_P62109 [chloroplast] + 0.00172321 prot_P62113 [chloroplast] => O2, oxygen [chloroplast] + 4 H+, proton [thylakoidLumen] + 2 Plastoquinol-9 [chloroplast]
   Genes: ATTanz_1_CG10110 and ATTanz_1_CG10430 and ATTanz_1_CG11250 and ATTanz_1_CG11460 and ATTanz_1_1G15490 and ATTanz_1_1G42390 and ATTanz_1_1G59910 and ATTanz_1_1G70640 and ATTanz_1_2G14190 and ATTanz_1_2G29960 and ATTanz_1_3G30260 and ATTanz_1_3G46540 and ATTanz_1_4G14150 and AtCg00070 and AtCg00080 and AtCg00220 and AtCg00270 and AtCg00300 and AtCg00550 and AtCg00560 and AtCg00570 and AtCg00580 and AtCg00690 and AtCg00700

3466. photosystem II, EC 1.10.3.9
   2 H2O, water [chloroplast] + 4 H+, proton [chloroplast] + 4 Photon [chloroplast] + 2 Plastoquinone-9 [chloroplast] + 0.00847227 prot_G00024 [chloroplast] + 0.00585607 prot_G00137 [chloroplast] + 0.00852701 prot_G00232 [chloroplast] + 0.0043989 prot_G00284 [chloroplast] + 0.00411388 prot_G00503 [chloroplast] + 0.00354605 prot_G00579 [chloroplast] + 0.0105973 prot_G00800 [chloroplast] + 0.00334461 prot_G00816 [chloroplast] + 0.00747528 prot_G01199 [chloroplast] + 0.0266649 prot_G01619 [chloroplast] + 0.0118793 prot_G01726 [chloroplast] + 0.0033811 prot_G01765 [chloroplast] + 0.0167511 prot_G01767 [chloroplast] + 0.0144323 prot_P56761 [chloroplast] + 0.00342562 prot_P56779 [chloroplast] + 0.00150243 prot_P56781 [chloroplast] + 0.0025454 prot_P56782 [chloroplast] + 0.00239724 prot_P56790 [chloroplast] + 0.00163125 prot_P60129 [chloroplast] + 0.00139477 prot_P61839 [chloroplast] + 0.00161446 prot_P62095 [chloroplast] + 0.00152104 prot_P62100 [chloroplast] + 0.00138054 prot_P62109 [chloroplast] + 0.00172321 prot_P62113 [chloroplast] => O2, oxygen [chloroplast] + 4 H+, proton [thylakoidLumen] + 2 Plastoquinol-9 [chloroplast]
   Genes: ATTanz_1_CG10040 and ATTanz_1_CG10500 and ATTanz_1_CG11350 and ATTanz_1_CG11360 and ATTanz_1_1G15490 and ATTanz_1_1G42390 and ATTanz_1_1G59910 and ATTanz_1_1G70640 and ATTanz_1_2G14190 and ATTanz_1_2G29960 and ATTanz_1_3G30260 and ATTanz_1_3G46540 and ATTanz_1_4G14150 and AtCg00070 and AtCg00080 and AtCg00220 and AtCg00270 and AtCg00300 and AtCg00550 and AtCg00560 and AtCg00570 and AtCg00580 and AtCg00690 and AtCg00700

3467. photosystem II, EC 1.10.3.9
   2 H2O, water [chloroplast] + 4 H+, proton [chloroplast] + 4 Photon [chloroplast] + 2 Plastoquinone-9 [chloroplast] + 0.00847227 prot_G00024 [chloroplast] + 0.00585607 prot_G00137 [chloroplast] + 0.00852701 prot_G00232 [chloroplast] + 0.0043989 prot_G00284 [chloroplast] + 0.00411388 prot_G00503 [chloroplast] + 0.00354605 prot_G00579 [chloroplast] + 0.0105973 prot_G00800 [chloroplast] + 0.00334461 prot_G00816 [chloroplast] + 0.00747528 prot_G01199 [chloroplast] + 0.0266649 prot_G01619 [chloroplast] + 0.0033811 prot_G01664 [chloroplast] + 0.0118793 prot_G01726 [chloroplast] + 0.0170967 prot_G01731 [chloroplast] + 0.0144323 prot_P56761 [chloroplast] + 0.00342562 prot_P56779 [chloroplast] + 0.00150243 prot_P56781 [chloroplast] + 0.0025454 prot_P56782 [chloroplast] + 0.00239724 prot_P56790 [chloroplast] + 0.00163125 prot_P60129 [chloroplast] + 0.00139477 prot_P61839 [chloroplast] + 0.00161446 prot_P62095 [chloroplast] + 0.00152104 prot_P62100 [chloroplast] + 0.00138054 prot_P62109 [chloroplast] + 0.00172321 prot_P62113 [chloroplast] => O2, oxygen [chloroplast] + 4 H+, proton [thylakoidLumen] + 2 Plastoquinol-9 [chloroplast]
   Genes: ATTanz_1_CG10040 and ATTanz_1_CG10500 and ATTanz_1_CG11260 and ATTanz_1_CG11450 and ATTanz_1_1G15490 and ATTanz_1_1G42390 and ATTanz_1_1G59910 and ATTanz_1_1G70640 and ATTanz_1_2G14190 and ATTanz_1_2G29960 and ATTanz_1_3G30260 and ATTanz_1_3G46540 and ATTanz_1_4G14150 and AtCg00070 and AtCg00080 and AtCg00220 and AtCg00270 and AtCg00300 and AtCg00550 and AtCg00560 and AtCg00570 and AtCg00580 and AtCg00690 and AtCg00700

3468. photosystem II, EC 1.10.3.9
   2 H2O, water [chloroplast] + 4 H+, proton [chloroplast] + 4 Photon [chloroplast] + 2 Plastoquinone-9 [chloroplast] + 0.00847227 prot_G00024 [chloroplast] + 0.00585607 prot_G00137 [chloroplast] + 0.00852701 prot_G00232 [chloroplast] + 0.0043989 prot_G00284 [chloroplast] + 0.00411388 prot_G00503 [chloroplast] + 0.00354605 prot_G00579 [chloroplast] + 0.00334461 prot_G00816 [chloroplast] + 0.00721216 prot_G01079 [chloroplast] + 0.0106338 prot_G01365 [chloroplast] + 0.0266649 prot_G01698 [chloroplast] + 0.0118793 prot_G01726 [chloroplast] + 0.0170967 prot_G01731 [chloroplast] + 0.0033811 prot_G01765 [chloroplast] + 0.0144323 prot_P56761 [chloroplast] + 0.00342562 prot_P56779 [chloroplast] + 0.00150243 prot_P56781 [chloroplast] + 0.0025454 prot_P56782 [chloroplast] + 0.00239724 prot_P56790 [chloroplast] + 0.00163125 prot_P60129 [chloroplast] + 0.00139477 prot_P61839 [chloroplast] + 0.00161446 prot_P62095 [chloroplast] + 0.00152104 prot_P62100 [chloroplast] + 0.00138054 prot_P62109 [chloroplast] + 0.00172321 prot_P62113 [chloroplast] => O2, oxygen [chloroplast] + 4 H+, proton [thylakoidLumen] + 2 Plastoquinol-9 [chloroplast]
   Genes: ATTanz_1_CG10040 and ATTanz_1_CG10540 and ATTanz_1_CG11360 and ATTanz_1_CG11450 and ATTanz_1_1G15490 and ATTanz_1_1G42390 and ATTanz_1_1G59910 and ATTanz_1_1G70640 and ATTanz_1_2G14190 and ATTanz_1_2G29960 and ATTanz_1_3G30260 and ATTanz_1_4G28350 and ATTanz_1_5G66040 and AtCg00070 and AtCg00080 and AtCg00220 and AtCg00270 and AtCg00300 and AtCg00550 and AtCg00560 and AtCg00570 and AtCg00580 and AtCg00690 and AtCg00700

3469. photosystem II, EC 1.10.3.9
   2 H2O, water [chloroplast] + 4 H+, proton [chloroplast] + 4 Photon [chloroplast] + 2 Plastoquinone-9 [chloroplast] + 0.00847227 prot_G00024 [chloroplast] + 0.00585607 prot_G00137 [chloroplast] + 0.00852701 prot_G00232 [chloroplast] + 0.0043989 prot_G00284 [chloroplast] + 0.00411388 prot_G00503 [chloroplast] + 0.00354605 prot_G00579 [chloroplast] + 0.0105973 prot_G00800 [chloroplast] + 0.00334461 prot_G00816 [chloroplast] + 0.00747528 prot_G01199 [chloroplast] + 0.0266649 prot_G01619 [chloroplast] + 0.0170967 prot_G01673 [chloroplast] + 0.0033811 prot_G01722 [chloroplast] + 0.0118793 prot_G01726 [chloroplast] + 0.0144323 prot_P56761 [chloroplast] + 0.00342562 prot_P56779 [chloroplast] + 0.00150243 prot_P56781 [chloroplast] + 0.0025454 prot_P56782 [chloroplast] + 0.00239724 prot_P56790 [chloroplast] + 0.00163125 prot_P60129 [chloroplast] + 0.00139477 prot_P61839 [chloroplast] + 0.00161446 prot_P62095 [chloroplast] + 0.00152104 prot_P62100 [chloroplast] + 0.00138054 prot_P62109 [chloroplast] + 0.00172321 prot_P62113 [chloroplast] => O2, oxygen [chloroplast] + 4 H+, proton [thylakoidLumen] + 2 Plastoquinol-9 [chloroplast]
   Genes: ATTanz_1_CG10040 and ATTanz_1_CG10500 and ATTanz_1_CG11250 and ATTanz_1_CG11460 and ATTanz_1_1G15490 and ATTanz_1_1G42390 and ATTanz_1_1G59910 and ATTanz_1_1G70640 and ATTanz_1_2G14190 and ATTanz_1_2G29960 and ATTanz_1_3G30260 and ATTanz_1_3G46540 and ATTanz_1_4G14150 and AtCg00070 and AtCg00080 and AtCg00220 and AtCg00270 and AtCg00300 and AtCg00550 and AtCg00560 and AtCg00570 and AtCg00580 and AtCg00690 and AtCg00700

3470. photosystem II, EC 1.10.3.9
   2 H2O, water [chloroplast] + 4 H+, proton [chloroplast] + 4 Photon [chloroplast] + 2 Plastoquinone-9 [chloroplast] + 0.00847227 prot_G00024 [chloroplast] + 0.00585607 prot_G00137 [chloroplast] + 0.00852701 prot_G00232 [chloroplast] + 0.0043989 prot_G00284 [chloroplast] + 0.00411388 prot_G00503 [chloroplast] + 0.00354605 prot_G00579 [chloroplast] + 0.0105973 prot_G00800 [chloroplast] + 0.00334461 prot_G00816 [chloroplast] + 0.00747528 prot_G01199 [chloroplast] + 0.0106965 prot_G01588 [chloroplast] + 0.0033811 prot_G01636 [chloroplast] + 0.0170967 prot_G01673 [chloroplast] + 0.0266649 prot_G01696 [chloroplast] + 0.0144323 prot_P56761 [chloroplast] + 0.00342562 prot_P56779 [chloroplast] + 0.00150243 prot_P56781 [chloroplast] + 0.0025454 prot_P56782 [chloroplast] + 0.00239724 prot_P56790 [chloroplast] + 0.00163125 prot_P60129 [chloroplast] + 0.00139477 prot_P61839 [chloroplast] + 0.00161446 prot_P62095 [chloroplast] + 0.00152104 prot_P62100 [chloroplast] + 0.00138054 prot_P62109 [chloroplast] + 0.00172321 prot_P62113 [chloroplast] => O2, oxygen [chloroplast] + 4 H+, proton [thylakoidLumen] + 2 Plastoquinol-9 [chloroplast]
   Genes: ATTanz_1_CG10360 and ATTanz_1_CG10590 and ATTanz_1_CG11040 and ATTanz_1_CG11250 and ATTanz_1_1G15490 and ATTanz_1_1G42390 and ATTanz_1_1G59910 and ATTanz_1_1G70640 and ATTanz_1_2G14190 and ATTanz_1_2G29960 and ATTanz_1_3G30260 and ATTanz_1_3G46540 and ATTanz_1_4G14150 and AtCg00070 and AtCg00080 and AtCg00220 and AtCg00270 and AtCg00300 and AtCg00550 and AtCg00560 and AtCg00570 and AtCg00580 and AtCg00690 and AtCg00700

3471. photosystem II, EC 1.10.3.9
   2 H2O, water [chloroplast] + 4 H+, proton [chloroplast] + 4 Photon [chloroplast] + 2 Plastoquinone-9 [chloroplast] + 0.00847227 prot_G00024 [chloroplast] + 0.00585607 prot_G00137 [chloroplast] + 0.00852701 prot_G00232 [chloroplast] + 0.0043989 prot_G00284 [chloroplast] + 0.00411388 prot_G00503 [chloroplast] + 0.00354605 prot_G00579 [chloroplast] + 0.0105973 prot_G00800 [chloroplast] + 0.00334461 prot_G00816 [chloroplast] + 0.00747528 prot_G01199 [chloroplast] + 0.0106965 prot_G01588 [chloroplast] + 0.0170967 prot_G01601 [chloroplast] + 0.0033811 prot_G01664 [chloroplast] + 0.0266649 prot_G01696 [chloroplast] + 0.0144323 prot_P56761 [chloroplast] + 0.00342562 prot_P56779 [chloroplast] + 0.00150243 prot_P56781 [chloroplast] + 0.0025454 prot_P56782 [chloroplast] + 0.00239724 prot_P56790 [chloroplast] + 0.00163125 prot_P60129 [chloroplast] + 0.00139477 prot_P61839 [chloroplast] + 0.00161446 prot_P62095 [chloroplast] + 0.00152104 prot_P62100 [chloroplast] + 0.00138054 prot_P62109 [chloroplast] + 0.00172321 prot_P62113 [chloroplast] => O2, oxygen [chloroplast] + 4 H+, proton [thylakoidLumen] + 2 Plastoquinol-9 [chloroplast]
   Genes: ATTanz_1_CG10360 and ATTanz_1_CG10590 and ATTanz_1_CG11030 and ATTanz_1_CG11260 and ATTanz_1_1G15490 and ATTanz_1_1G42390 and ATTanz_1_1G59910 and ATTanz_1_1G70640 and ATTanz_1_2G14190 and ATTanz_1_2G29960 and ATTanz_1_3G30260 and ATTanz_1_3G46540 and ATTanz_1_4G14150 and AtCg00070 and AtCg00080 and AtCg00220 and AtCg00270 and AtCg00300 and AtCg00550 and AtCg00560 and AtCg00570 and AtCg00580 and AtCg00690 and AtCg00700

3472. photosystem II, EC 1.10.3.9
   2 H2O, water [chloroplast] + 4 H+, proton [chloroplast] + 4 Photon [chloroplast] + 2 Plastoquinone-9 [chloroplast] + 0.00847227 prot_G00024 [chloroplast] + 0.00585607 prot_G00137 [chloroplast] + 0.00852701 prot_G00232 [chloroplast] + 0.0043989 prot_G00284 [chloroplast] + 0.00411388 prot_G00503 [chloroplast] + 0.00354605 prot_G00579 [chloroplast] + 0.0105973 prot_G00800 [chloroplast] + 0.00334461 prot_G00816 [chloroplast] + 0.00747528 prot_G01199 [chloroplast] + 0.0033811 prot_G01568 [chloroplast] + 0.0106965 prot_G01588 [chloroplast] + 0.0266649 prot_G01696 [chloroplast] + 0.0167511 prot_G01767 [chloroplast] + 0.0144323 prot_P56761 [chloroplast] + 0.00342562 prot_P56779 [chloroplast] + 0.00150243 prot_P56781 [chloroplast] + 0.0025454 prot_P56782 [chloroplast] + 0.00239724 prot_P56790 [chloroplast] + 0.00163125 prot_P60129 [chloroplast] + 0.00139477 prot_P61839 [chloroplast] + 0.00161446 prot_P62095 [chloroplast] + 0.00152104 prot_P62100 [chloroplast] + 0.00138054 prot_P62109 [chloroplast] + 0.00172321 prot_P62113 [chloroplast] => O2, oxygen [chloroplast] + 4 H+, proton [thylakoidLumen] + 2 Plastoquinol-9 [chloroplast]
   Genes: ATTanz_1_CG10360 and ATTanz_1_CG10590 and ATTanz_1_CG10940 and ATTanz_1_CG11350 and ATTanz_1_1G15490 and ATTanz_1_1G42390 and ATTanz_1_1G59910 and ATTanz_1_1G70640 and ATTanz_1_2G14190 and ATTanz_1_2G29960 and ATTanz_1_3G30260 and ATTanz_1_3G46540 and ATTanz_1_4G14150 and AtCg00070 and AtCg00080 and AtCg00220 and AtCg00270 and AtCg00300 and AtCg00550 and AtCg00560 and AtCg00570 and AtCg00580 and AtCg00690 and AtCg00700

3473. photosystem II, EC 1.10.3.9
   2 H2O, water [chloroplast] + 4 H+, proton [chloroplast] + 4 Photon [chloroplast] + 2 Plastoquinone-9 [chloroplast] + 0.00847227 prot_G00024 [chloroplast] + 0.00585607 prot_G00137 [chloroplast] + 0.00852701 prot_G00232 [chloroplast] + 0.0043989 prot_G00284 [chloroplast] + 0.00411388 prot_G00503 [chloroplast] + 0.00354605 prot_G00579 [chloroplast] + 0.0105973 prot_G00800 [chloroplast] + 0.00334461 prot_G00816 [chloroplast] + 0.00747528 prot_G01199 [chloroplast] + 0.0106965 prot_G01588 [chloroplast] + 0.0170967 prot_G01639 [chloroplast] + 0.0266649 prot_G01696 [chloroplast] + 0.0033811 prot_G01765 [chloroplast] + 0.0144323 prot_P56761 [chloroplast] + 0.00342562 prot_P56779 [chloroplast] + 0.00150243 prot_P56781 [chloroplast] + 0.0025454 prot_P56782 [chloroplast] + 0.00239724 prot_P56790 [chloroplast] + 0.00163125 prot_P60129 [chloroplast] + 0.00139477 prot_P61839 [chloroplast] + 0.00161446 prot_P62095 [chloroplast] + 0.00152104 prot_P62100 [chloroplast] + 0.00138054 prot_P62109 [chloroplast] + 0.00172321 prot_P62113 [chloroplast] => O2, oxygen [chloroplast] + 4 H+, proton [thylakoidLumen] + 2 Plastoquinol-9 [chloroplast]
   Genes: ATTanz_1_CG10360 and ATTanz_1_CG10590 and ATTanz_1_CG10930 and ATTanz_1_CG11360 and ATTanz_1_1G15490 and ATTanz_1_1G42390 and ATTanz_1_1G59910 and ATTanz_1_1G70640 and ATTanz_1_2G14190 and ATTanz_1_2G29960 and ATTanz_1_3G30260 and ATTanz_1_3G46540 and ATTanz_1_4G14150 and AtCg00070 and AtCg00080 and AtCg00220 and AtCg00270 and AtCg00300 and AtCg00550 and AtCg00560 and AtCg00570 and AtCg00580 and AtCg00690 and AtCg00700

3474. photosystem II, EC 1.10.3.9
   2 H2O, water [chloroplast] + 4 H+, proton [chloroplast] + 4 Photon [chloroplast] + 2 Plastoquinone-9 [chloroplast] + 0.00847227 prot_G00024 [chloroplast] + 0.00585607 prot_G00137 [chloroplast] + 0.00852701 prot_G00232 [chloroplast] + 0.0043989 prot_G00284 [chloroplast] + 0.00411388 prot_G00503 [chloroplast] + 0.00354605 prot_G00579 [chloroplast] + 0.0105973 prot_G00800 [chloroplast] + 0.00334461 prot_G00816 [chloroplast] + 0.00747528 prot_G01199 [chloroplast] + 0.0118793 prot_G01589 [chloroplast] + 0.0033811 prot_G01664 [chloroplast] + 0.0170967 prot_G01673 [chloroplast] + 0.014829 prot_G01779 [chloroplast] + 0.0144323 prot_P56761 [chloroplast] + 0.00342562 prot_P56779 [chloroplast] + 0.00150243 prot_P56781 [chloroplast] + 0.0025454 prot_P56782 [chloroplast] + 0.00239724 prot_P56790 [chloroplast] + 0.00163125 prot_P60129 [chloroplast] + 0.00139477 prot_P61839 [chloroplast] + 0.00161446 prot_P62095 [chloroplast] + 0.00152104 prot_P62100 [chloroplast] + 0.00138054 prot_P62109 [chloroplast] + 0.00172321 prot_P62113 [chloroplast] => O2, oxygen [chloroplast] + 4 H+, proton [thylakoidLumen] + 2 Plastoquinol-9 [chloroplast]
   Genes: ATTanz_1_CG10300 and ATTanz_1_CG10430 and ATTanz_1_CG11250 and ATTanz_1_CG11260 and ATTanz_1_1G15490 and ATTanz_1_1G42390 and ATTanz_1_1G59910 and ATTanz_1_1G70640 and ATTanz_1_2G14190 and ATTanz_1_2G29960 and ATTanz_1_3G30260 and ATTanz_1_3G46540 and ATTanz_1_4G14150 and AtCg00070 and AtCg00080 and AtCg00220 and AtCg00270 and AtCg00300 and AtCg00550 and AtCg00560 and AtCg00570 and AtCg00580 and AtCg00690 and AtCg00700

3475. photosystem II, EC 1.10.3.9
   2 H2O, water [chloroplast] + 4 H+, proton [chloroplast] + 4 Photon [chloroplast] + 2 Plastoquinone-9 [chloroplast] + 0.00847227 prot_G00024 [chloroplast] + 0.00585607 prot_G00137 [chloroplast] + 0.00852701 prot_G00232 [chloroplast] + 0.0043989 prot_G00284 [chloroplast] + 0.00411388 prot_G00503 [chloroplast] + 0.00354605 prot_G00579 [chloroplast] + 0.0105973 prot_G00800 [chloroplast] + 0.00334461 prot_G00816 [chloroplast] + 0.00747528 prot_G01199 [chloroplast] + 0.0118793 prot_G01589 [chloroplast] + 0.0033811 prot_G01740 [chloroplast] + 0.0167511 prot_G01767 [chloroplast] + 0.014829 prot_G01779 [chloroplast] + 0.0144323 prot_P56761 [chloroplast] + 0.00342562 prot_P56779 [chloroplast] + 0.00150243 prot_P56781 [chloroplast] + 0.0025454 prot_P56782 [chloroplast] + 0.00239724 prot_P56790 [chloroplast] + 0.00163125 prot_P60129 [chloroplast] + 0.00139477 prot_P61839 [chloroplast] + 0.00161446 prot_P62095 [chloroplast] + 0.00152104 prot_P62100 [chloroplast] + 0.00138054 prot_P62109 [chloroplast] + 0.00172321 prot_P62113 [chloroplast] => O2, oxygen [chloroplast] + 4 H+, proton [thylakoidLumen] + 2 Plastoquinol-9 [chloroplast]
   Genes: ATTanz_1_CG10300 and ATTanz_1_CG10430 and ATTanz_1_CG11160 and ATTanz_1_CG11350 and ATTanz_1_1G15490 and ATTanz_1_1G42390 and ATTanz_1_1G59910 and ATTanz_1_1G70640 and ATTanz_1_2G14190 and ATTanz_1_2G29960 and ATTanz_1_3G30260 and ATTanz_1_3G46540 and ATTanz_1_4G14150 and AtCg00070 and AtCg00080 and AtCg00220 and AtCg00270 and AtCg00300 and AtCg00550 and AtCg00560 and AtCg00570 and AtCg00580 and AtCg00690 and AtCg00700

3476. photosystem II, EC 1.10.3.9
   2 H2O, water [chloroplast] + 4 H+, proton [chloroplast] + 4 Photon [chloroplast] + 2 Plastoquinone-9 [chloroplast] + 0.00847227 prot_G00024 [chloroplast] + 0.00585607 prot_G00137 [chloroplast] + 0.00852701 prot_G00232 [chloroplast] + 0.0043989 prot_G00284 [chloroplast] + 0.00411388 prot_G00503 [chloroplast] + 0.00354605 prot_G00579 [chloroplast] + 0.0105973 prot_G00800 [chloroplast] + 0.00334461 prot_G00816 [chloroplast] + 0.00747528 prot_G01199 [chloroplast] + 0.0118793 prot_G01589 [chloroplast] + 0.0170967 prot_G01717 [chloroplast] + 0.0033811 prot_G01765 [chloroplast] + 0.014829 prot_G01779 [chloroplast] + 0.0144323 prot_P56761 [chloroplast] + 0.00342562 prot_P56779 [chloroplast] + 0.00150243 prot_P56781 [chloroplast] + 0.0025454 prot_P56782 [chloroplast] + 0.00239724 prot_P56790 [chloroplast] + 0.00163125 prot_P60129 [chloroplast] + 0.00139477 prot_P61839 [chloroplast] + 0.00161446 prot_P62095 [chloroplast] + 0.00152104 prot_P62100 [chloroplast] + 0.00138054 prot_P62109 [chloroplast] + 0.00172321 prot_P62113 [chloroplast] => O2, oxygen [chloroplast] + 4 H+, proton [thylakoidLumen] + 2 Plastoquinol-9 [chloroplast]
   Genes: ATTanz_1_CG10300 and ATTanz_1_CG10430 and ATTanz_1_CG11150 and ATTanz_1_CG11360 and ATTanz_1_1G15490 and ATTanz_1_1G42390 and ATTanz_1_1G59910 and ATTanz_1_1G70640 and ATTanz_1_2G14190 and ATTanz_1_2G29960 and ATTanz_1_3G30260 and ATTanz_1_3G46540 and ATTanz_1_4G14150 and AtCg00070 and AtCg00080 and AtCg00220 and AtCg00270 and AtCg00300 and AtCg00550 and AtCg00560 and AtCg00570 and AtCg00580 and AtCg00690 and AtCg00700

3477. photosystem II, EC 1.10.3.9
   2 H2O, water [chloroplast] + 4 H+, proton [chloroplast] + 4 Photon [chloroplast] + 2 Plastoquinone-9 [chloroplast] + 0.00847227 prot_G00024 [chloroplast] + 0.00585607 prot_G00137 [chloroplast] + 0.00852701 prot_G00232 [chloroplast] + 0.0043989 prot_G00284 [chloroplast] + 0.00411388 prot_G00503 [chloroplast] + 0.00354605 prot_G00579 [chloroplast] + 0.0105973 prot_G00800 [chloroplast] + 0.00334461 prot_G00816 [chloroplast] + 0.00747528 prot_G01199 [chloroplast] + 0.0033811 prot_G01664 [chloroplast] + 0.0170967 prot_G01673 [chloroplast] + 0.0266649 prot_G01698 [chloroplast] + 0.0118793 prot_G01706 [chloroplast] + 0.0144323 prot_P56761 [chloroplast] + 0.00342562 prot_P56779 [chloroplast] + 0.00150243 prot_P56781 [chloroplast] + 0.0025454 prot_P56782 [chloroplast] + 0.00239724 prot_P56790 [chloroplast] + 0.00163125 prot_P60129 [chloroplast] + 0.00139477 prot_P61839 [chloroplast] + 0.00161446 prot_P62095 [chloroplast] + 0.00152104 prot_P62100 [chloroplast] + 0.00138054 prot_P62109 [chloroplast] + 0.00172321 prot_P62113 [chloroplast] => O2, oxygen [chloroplast] + 4 H+, proton [thylakoidLumen] + 2 Plastoquinol-9 [chloroplast]
   Genes: ATTanz_1_CG10190 and ATTanz_1_CG10540 and ATTanz_1_CG11250 and ATTanz_1_CG11260 and ATTanz_1_1G15490 and ATTanz_1_1G42390 and ATTanz_1_1G59910 and ATTanz_1_1G70640 and ATTanz_1_2G14190 and ATTanz_1_2G29960 and ATTanz_1_3G30260 and ATTanz_1_3G46540 and ATTanz_1_4G14150 and AtCg00070 and AtCg00080 and AtCg00220 and AtCg00270 and AtCg00300 and AtCg00550 and AtCg00560 and AtCg00570 and AtCg00580 and AtCg00690 and AtCg00700

3478. photosystem II, EC 1.10.3.9
   2 H2O, water [chloroplast] + 4 H+, proton [chloroplast] + 4 Photon [chloroplast] + 2 Plastoquinone-9 [chloroplast] + 0.00847227 prot_G00024 [chloroplast] + 0.00585607 prot_G00137 [chloroplast] + 0.00852701 prot_G00232 [chloroplast] + 0.0043989 prot_G00284 [chloroplast] + 0.00411388 prot_G00503 [chloroplast] + 0.00354605 prot_G00579 [chloroplast] + 0.0105973 prot_G00800 [chloroplast] + 0.00334461 prot_G00816 [chloroplast] + 0.00747528 prot_G01199 [chloroplast] + 0.0266649 prot_G01698 [chloroplast] + 0.0118793 prot_G01706 [chloroplast] + 0.0033811 prot_G01740 [chloroplast] + 0.0167511 prot_G01767 [chloroplast] + 0.0144323 prot_P56761 [chloroplast] + 0.00342562 prot_P56779 [chloroplast] + 0.00150243 prot_P56781 [chloroplast] + 0.0025454 prot_P56782 [chloroplast] + 0.00239724 prot_P56790 [chloroplast] + 0.00163125 prot_P60129 [chloroplast] + 0.00139477 prot_P61839 [chloroplast] + 0.00161446 prot_P62095 [chloroplast] + 0.00152104 prot_P62100 [chloroplast] + 0.00138054 prot_P62109 [chloroplast] + 0.00172321 prot_P62113 [chloroplast] => O2, oxygen [chloroplast] + 4 H+, proton [thylakoidLumen] + 2 Plastoquinol-9 [chloroplast]
   Genes: ATTanz_1_CG10190 and ATTanz_1_CG10540 and ATTanz_1_CG11160 and ATTanz_1_CG11350 and ATTanz_1_1G15490 and ATTanz_1_1G42390 and ATTanz_1_1G59910 and ATTanz_1_1G70640 and ATTanz_1_2G14190 and ATTanz_1_2G29960 and ATTanz_1_3G30260 and ATTanz_1_3G46540 and ATTanz_1_4G14150 and AtCg00070 and AtCg00080 and AtCg00220 and AtCg00270 and AtCg00300 and AtCg00550 and AtCg00560 and AtCg00570 and AtCg00580 and AtCg00690 and AtCg00700

3479. photosystem II, EC 1.10.3.9
   2 H2O, water [chloroplast] + 4 H+, proton [chloroplast] + 4 Photon [chloroplast] + 2 Plastoquinone-9 [chloroplast] + 0.00847227 prot_G00024 [chloroplast] + 0.00585607 prot_G00137 [chloroplast] + 0.00852701 prot_G00232 [chloroplast] + 0.0043989 prot_G00284 [chloroplast] + 0.00411388 prot_G00503 [chloroplast] + 0.00354605 prot_G00579 [chloroplast] + 0.00334461 prot_G00816 [chloroplast] + 0.00721216 prot_G01079 [chloroplast] + 0.0106338 prot_G01365 [chloroplast] + 0.0266649 prot_G01698 [chloroplast] + 0.0033811 prot_G01722 [chloroplast] + 0.0118793 prot_G01726 [chloroplast] + 0.0167511 prot_G01767 [chloroplast] + 0.0144323 prot_P56761 [chloroplast] + 0.00342562 prot_P56779 [chloroplast] + 0.00150243 prot_P56781 [chloroplast] + 0.0025454 prot_P56782 [chloroplast] + 0.00239724 prot_P56790 [chloroplast] + 0.00163125 prot_P60129 [chloroplast] + 0.00139477 prot_P61839 [chloroplast] + 0.00161446 prot_P62095 [chloroplast] + 0.00152104 prot_P62100 [chloroplast] + 0.00138054 prot_P62109 [chloroplast] + 0.00172321 prot_P62113 [chloroplast] => O2, oxygen [chloroplast] + 4 H+, proton [thylakoidLumen] + 2 Plastoquinol-9 [chloroplast]
   Genes: ATTanz_1_CG10040 and ATTanz_1_CG10540 and ATTanz_1_CG11350 and ATTanz_1_CG11460 and ATTanz_1_1G15490 and ATTanz_1_1G42390 and ATTanz_1_1G59910 and ATTanz_1_1G70640 and ATTanz_1_2G14190 and ATTanz_1_2G29960 and ATTanz_1_3G30260 and ATTanz_1_4G28350 and ATTanz_1_5G66040 and AtCg00070 and AtCg00080 and AtCg00220 and AtCg00270 and AtCg00300 and AtCg00550 and AtCg00560 and AtCg00570 and AtCg00580 and AtCg00690 and AtCg00700

3480. photosystem II, EC 1.10.3.9
   2 H2O, water [chloroplast] + 4 H+, proton [chloroplast] + 4 Photon [chloroplast] + 2 Plastoquinone-9 [chloroplast] + 0.00847227 prot_G00024 [chloroplast] + 0.00585607 prot_G00137 [chloroplast] + 0.00852701 prot_G00232 [chloroplast] + 0.0043989 prot_G00284 [chloroplast] + 0.00411388 prot_G00503 [chloroplast] + 0.00354605 prot_G00579 [chloroplast] + 0.0105973 prot_G00800 [chloroplast] + 0.00334461 prot_G00816 [chloroplast] + 0.00747528 prot_G01199 [chloroplast] + 0.0266649 prot_G01698 [chloroplast] + 0.0118793 prot_G01706 [chloroplast] + 0.0170967 prot_G01717 [chloroplast] + 0.0033811 prot_G01765 [chloroplast] + 0.0144323 prot_P56761 [chloroplast] + 0.00342562 prot_P56779 [chloroplast] + 0.00150243 prot_P56781 [chloroplast] + 0.0025454 prot_P56782 [chloroplast] + 0.00239724 prot_P56790 [chloroplast] + 0.00163125 prot_P60129 [chloroplast] + 0.00139477 prot_P61839 [chloroplast] + 0.00161446 prot_P62095 [chloroplast] + 0.00152104 prot_P62100 [chloroplast] + 0.00138054 prot_P62109 [chloroplast] + 0.00172321 prot_P62113 [chloroplast] => O2, oxygen [chloroplast] + 4 H+, proton [thylakoidLumen] + 2 Plastoquinol-9 [chloroplast]
   Genes: ATTanz_1_CG10190 and ATTanz_1_CG10540 and ATTanz_1_CG11150 and ATTanz_1_CG11360 and ATTanz_1_1G15490 and ATTanz_1_1G42390 and ATTanz_1_1G59910 and ATTanz_1_1G70640 and ATTanz_1_2G14190 and ATTanz_1_2G29960 and ATTanz_1_3G30260 and ATTanz_1_3G46540 and ATTanz_1_4G14150 and AtCg00070 and AtCg00080 and AtCg00220 and AtCg00270 and AtCg00300 and AtCg00550 and AtCg00560 and AtCg00570 and AtCg00580 and AtCg00690 and AtCg00700

3481. photosystem II, EC 1.10.3.9
   2 H2O, water [chloroplast] + 4 H+, proton [chloroplast] + 4 Photon [chloroplast] + 2 Plastoquinone-9 [chloroplast] + 0.00847227 prot_G00024 [chloroplast] + 0.00585607 prot_G00137 [chloroplast] + 0.00852701 prot_G00232 [chloroplast] + 0.0043989 prot_G00284 [chloroplast] + 0.00411388 prot_G00503 [chloroplast] + 0.00354605 prot_G00579 [chloroplast] + 0.0105973 prot_G00800 [chloroplast] + 0.00334461 prot_G00816 [chloroplast] + 0.00747528 prot_G01199 [chloroplast] + 0.0033811 prot_G01664 [chloroplast] + 0.0266649 prot_G01696 [chloroplast] + 0.0118793 prot_G01726 [chloroplast] + 0.0167511 prot_G01767 [chloroplast] + 0.0144323 prot_P56761 [chloroplast] + 0.00342562 prot_P56779 [chloroplast] + 0.00150243 prot_P56781 [chloroplast] + 0.0025454 prot_P56782 [chloroplast] + 0.00239724 prot_P56790 [chloroplast] + 0.00163125 prot_P60129 [chloroplast] + 0.00139477 prot_P61839 [chloroplast] + 0.00161446 prot_P62095 [chloroplast] + 0.00152104 prot_P62100 [chloroplast] + 0.00138054 prot_P62109 [chloroplast] + 0.00172321 prot_P62113 [chloroplast] => O2, oxygen [chloroplast] + 4 H+, proton [thylakoidLumen] + 2 Plastoquinol-9 [chloroplast]
   Genes: ATTanz_1_CG10040 and ATTanz_1_CG10590 and ATTanz_1_CG11260 and ATTanz_1_CG11350 and ATTanz_1_1G15490 and ATTanz_1_1G42390 and ATTanz_1_1G59910 and ATTanz_1_1G70640 and ATTanz_1_2G14190 and ATTanz_1_2G29960 and ATTanz_1_3G30260 and ATTanz_1_3G46540 and ATTanz_1_4G14150 and AtCg00070 and AtCg00080 and AtCg00220 and AtCg00270 and AtCg00300 and AtCg00550 and AtCg00560 and AtCg00570 and AtCg00580 and AtCg00690 and AtCg00700

3482. photosystem II, EC 1.10.3.9
   2 H2O, water [chloroplast] + 4 H+, proton [chloroplast] + 4 Photon [chloroplast] + 2 Plastoquinone-9 [chloroplast] + 0.00847227 prot_G00024 [chloroplast] + 0.00585607 prot_G00137 [chloroplast] + 0.00852701 prot_G00232 [chloroplast] + 0.0043989 prot_G00284 [chloroplast] + 0.00411388 prot_G00503 [chloroplast] + 0.00354605 prot_G00579 [chloroplast] + 0.0105973 prot_G00800 [chloroplast] + 0.00334461 prot_G00816 [chloroplast] + 0.00747528 prot_G01199 [chloroplast] + 0.0170967 prot_G01673 [chloroplast] + 0.0266649 prot_G01696 [chloroplast] + 0.0118793 prot_G01726 [chloroplast] + 0.0033811 prot_G01765 [chloroplast] + 0.0144323 prot_P56761 [chloroplast] + 0.00342562 prot_P56779 [chloroplast] + 0.00150243 prot_P56781 [chloroplast] + 0.0025454 prot_P56782 [chloroplast] + 0.00239724 prot_P56790 [chloroplast] + 0.00163125 prot_P60129 [chloroplast] + 0.00139477 prot_P61839 [chloroplast] + 0.00161446 prot_P62095 [chloroplast] + 0.00152104 prot_P62100 [chloroplast] + 0.00138054 prot_P62109 [chloroplast] + 0.00172321 prot_P62113 [chloroplast] => O2, oxygen [chloroplast] + 4 H+, proton [thylakoidLumen] + 2 Plastoquinol-9 [chloroplast]
   Genes: ATTanz_1_CG10040 and ATTanz_1_CG10590 and ATTanz_1_CG11250 and ATTanz_1_CG11360 and ATTanz_1_1G15490 and ATTanz_1_1G42390 and ATTanz_1_1G59910 and ATTanz_1_1G70640 and ATTanz_1_2G14190 and ATTanz_1_2G29960 and ATTanz_1_3G30260 and ATTanz_1_3G46540 and ATTanz_1_4G14150 and AtCg00070 and AtCg00080 and AtCg00220 and AtCg00270 and AtCg00300 and AtCg00550 and AtCg00560 and AtCg00570 and AtCg00580 and AtCg00690 and AtCg00700

3483. photosystem II, EC 1.10.3.9
   2 H2O, water [chloroplast] + 4 H+, proton [chloroplast] + 4 Photon [chloroplast] + 2 Plastoquinone-9 [chloroplast] + 0.00847227 prot_G00024 [chloroplast] + 0.00585607 prot_G00137 [chloroplast] + 0.00852701 prot_G00232 [chloroplast] + 0.0043989 prot_G00284 [chloroplast] + 0.00411388 prot_G00503 [chloroplast] + 0.00354605 prot_G00579 [chloroplast] + 0.0105973 prot_G00800 [chloroplast] + 0.00334461 prot_G00816 [chloroplast] + 0.00747528 prot_G01199 [chloroplast] + 0.0266649 prot_G01696 [chloroplast] + 0.0118793 prot_G01726 [chloroplast] + 0.0170967 prot_G01731 [chloroplast] + 0.0033811 prot_G01740 [chloroplast] + 0.0144323 prot_P56761 [chloroplast] + 0.00342562 prot_P56779 [chloroplast] + 0.00150243 prot_P56781 [chloroplast] + 0.0025454 prot_P56782 [chloroplast] + 0.00239724 prot_P56790 [chloroplast] + 0.00163125 prot_P60129 [chloroplast] + 0.00139477 prot_P61839 [chloroplast] + 0.00161446 prot_P62095 [chloroplast] + 0.00152104 prot_P62100 [chloroplast] + 0.00138054 prot_P62109 [chloroplast] + 0.00172321 prot_P62113 [chloroplast] => O2, oxygen [chloroplast] + 4 H+, proton [thylakoidLumen] + 2 Plastoquinol-9 [chloroplast]
   Genes: ATTanz_1_CG10040 and ATTanz_1_CG10590 and ATTanz_1_CG11160 and ATTanz_1_CG11450 and ATTanz_1_1G15490 and ATTanz_1_1G42390 and ATTanz_1_1G59910 and ATTanz_1_1G70640 and ATTanz_1_2G14190 and ATTanz_1_2G29960 and ATTanz_1_3G30260 and ATTanz_1_3G46540 and ATTanz_1_4G14150 and AtCg00070 and AtCg00080 and AtCg00220 and AtCg00270 and AtCg00300 and AtCg00550 and AtCg00560 and AtCg00570 and AtCg00580 and AtCg00690 and AtCg00700

3484. photosystem II, EC 1.10.3.9
   2 H2O, water [chloroplast] + 4 H+, proton [chloroplast] + 4 Photon [chloroplast] + 2 Plastoquinone-9 [chloroplast] + 0.00847227 prot_G00024 [chloroplast] + 0.00585607 prot_G00137 [chloroplast] + 0.00852701 prot_G00232 [chloroplast] + 0.0043989 prot_G00284 [chloroplast] + 0.00411388 prot_G00503 [chloroplast] + 0.00354605 prot_G00579 [chloroplast] + 0.0105973 prot_G00800 [chloroplast] + 0.00334461 prot_G00816 [chloroplast] + 0.00747528 prot_G01199 [chloroplast] + 0.0266649 prot_G01696 [chloroplast] + 0.0170967 prot_G01717 [chloroplast] + 0.0033811 prot_G01722 [chloroplast] + 0.0118793 prot_G01726 [chloroplast] + 0.0144323 prot_P56761 [chloroplast] + 0.00342562 prot_P56779 [chloroplast] + 0.00150243 prot_P56781 [chloroplast] + 0.0025454 prot_P56782 [chloroplast] + 0.00239724 prot_P56790 [chloroplast] + 0.00163125 prot_P60129 [chloroplast] + 0.00139477 prot_P61839 [chloroplast] + 0.00161446 prot_P62095 [chloroplast] + 0.00152104 prot_P62100 [chloroplast] + 0.00138054 prot_P62109 [chloroplast] + 0.00172321 prot_P62113 [chloroplast] => O2, oxygen [chloroplast] + 4 H+, proton [thylakoidLumen] + 2 Plastoquinol-9 [chloroplast]
   Genes: ATTanz_1_CG10040 and ATTanz_1_CG10590 and ATTanz_1_CG11150 and ATTanz_1_CG11460 and ATTanz_1_1G15490 and ATTanz_1_1G42390 and ATTanz_1_1G59910 and ATTanz_1_1G70640 and ATTanz_1_2G14190 and ATTanz_1_2G29960 and ATTanz_1_3G30260 and ATTanz_1_3G46540 and ATTanz_1_4G14150 and AtCg00070 and AtCg00080 and AtCg00220 and AtCg00270 and AtCg00300 and AtCg00550 and AtCg00560 and AtCg00570 and AtCg00580 and AtCg00690 and AtCg00700